# Inositol phosphate metabolism - Streptococcus anginosus C1051
KEGG pathway sang00562
Organism: Streptococcus anginosus C1051 (Prokaryotes > Bacteria > Bacilli > Streptococcus)
Projected from a reference pathway through KEGG orthologs, so not all of it need apply to this organism.
Class: Metabolism > Carbohydrate metabolism

## Reactions
1D-myo-Inositol 3-phosphate => myo-Inositol. 1D-myo-Inositol 3-phosphate + H2O <=> myo-Inositol + Orthophosphate (R01187, EC 3.1.3.25). Catalysed by myo-inositol-1(or 4)-monophosphatase: suhB (SAIN_1123).
Inositol 1-phosphate => myo-Inositol. Inositol 1-phosphate + H2O <=> myo-Inositol + Orthophosphate (R01185, EC 3.1.3.25). Catalysed by myo-inositol-1(or 4)-monophosphatase: suhB.
Glycerone phosphate => D-Glyceraldehyde 3-phosphate. D-Glyceraldehyde 3-phosphate <=> Glycerone phosphate (R01015, EC 5.3.1.1). Catalysed by triosephosphate isomerase (TIM): tpiA (SAIN_1207), SAIN_1828.
myo-Inositol 4-phosphate => myo-Inositol. myo-Inositol 4-phosphate + H2O <=> myo-Inositol + Orthophosphate (R01186, EC 3.1.3.25). Catalysed by myo-inositol-1(or 4)-monophosphatase: suhB.
